# Aminoacyl-tRNA biosynthesis - Helicobacter pylori UM032
KEGG pathway hpyr00970
Organism: Helicobacter pylori UM032 (Prokaryotes > Bacteria > Campylobacterota > Helicobacter)
Projected from a reference pathway through KEGG orthologs, so not all of it need apply to this organism.
Class: Genetic Information Processing > Translation

Reactions:
* L-Tyrosine => L-Tyrosyl-tRNA(Tyr). ATP + L-Tyrosine + tRNA(Tyr) <=> AMP + Diphosphate + L-Tyrosyl-tRNA(Tyr) (R02918, EC 6.1.1.1). Catalysed by tyrosyl-tRNA synthetase: K747_08095.
* L-Alanine => L-Alanyl-tRNA. ATP + L-Alanine + tRNA(Ala) <=> AMP + Diphosphate + L-Alanyl-tRNA (R03038, EC 6.1.1.7). Catalysed by alanyl-tRNA synthetase: K747_04820.
* L-Arginine => L-Arginyl-tRNA(Arg). ATP + L-Arginine + tRNA(Arg) <=> AMP + Diphosphate + L-Arginyl-tRNA(Arg) (R03646, EC 6.1.1.19). Catalysed by arginyl-tRNA synthetase: K747_10260.
* L-Asparaginyl-tRNA(Asn) => L-Aspartyl-tRNA(Asn). L-Asparaginyl-tRNA(Asn) + L-Glutamate + Orthophosphate + ADP <=> L-Aspartyl-tRNA(Asn) + L-Glutamine + ATP + H2O (R04212, EC 6.3.5.6). Catalysed by aspartyl-tRNA(Asn)/glutamyl-tRNA(Gln) amidotransferase subunit A: gatA (K747_11275); aspartyl-tRNA(Asn)/glutamyl-tRNA(Gln) amidotransferase subunit B: gatB (K747_13195); aspartyl-tRNA(Asn)/glutamyl-tRNA(Gln) amidotransferase subunit C: K747_06010.
* L-Cysteine => L-Cysteinyl-tRNA(Cys). ATP + L-Cysteine + tRNA(Cys) <=> AMP + Diphosphate + L-Cysteinyl-tRNA(Cys) (R03650, EC 6.1.1.16). Catalysed by cysteinyl-tRNA synthetase: K747_06475.
* L-Glutamate => L-Glutamyl-tRNA(Gln). ATP + L-Glutamate + tRNA(Gln) <=> AMP + Diphosphate + L-Glutamyl-tRNA(Gln) (R03651, EC 6.1.1.24). Catalysed by nondiscriminating glutamyl-tRNA synthetase: K747_07300.
* Glutaminyl-tRNA => L-Glutamyl-tRNA(Gln). Glutaminyl-tRNA + L-Glutamate + Orthophosphate + ADP <=> L-Glutamyl-tRNA(Gln) + L-Glutamine + ATP + H2O (R03905, EC 6.3.5.7). Catalysed by aspartyl-tRNA(Asn)/glutamyl-tRNA(Gln) amidotransferase subunit A: gatA; aspartyl-tRNA(Asn)/glutamyl-tRNA(Gln) amidotransferase subunit B: gatB; aspartyl-tRNA(Asn)/glutamyl-tRNA(Gln) amidotransferase subunit C: K747_06010.
* Glycine => Glycyl-tRNA(Gly). ATP + Glycine + tRNA(Gly) <=> AMP + Diphosphate + Glycyl-tRNA(Gly) (R03654, EC 6.1.1.14). Catalysed by glycyl-tRNA synthetase alpha chain: K747_06115; glycyl-tRNA synthetase beta chain: K747_06025.
* L-Histidine => L-Histidyl-tRNA(His). ATP + L-Histidine + tRNA(His) <=> AMP + Diphosphate + L-Histidyl-tRNA(His) (R03655, EC 6.1.1.21). Catalysed by histidyl-tRNA synthetase: K747_05065.
* L-Isoleucine => L-Isoleucyl-tRNA(Ile). ATP + L-Isoleucine + tRNA(Ile) <=> AMP + Diphosphate + L-Isoleucyl-tRNA(Ile) (R03656, EC 6.1.1.5). Catalysed by isoleucyl-tRNA synthetase: K747_04085.
* L-Leucine => L-Leucyl-tRNA. ATP + L-Leucine + tRNA(Leu) <=> AMP + Diphosphate + L-Leucyl-tRNA (R03657, EC 6.1.1.4). Catalysed by leucyl-tRNA synthetase: K747_12555.
* L-Lysine => L-Lysyl-tRNA. ATP + L-Lysine + tRNA(Lys) <=> AMP + Diphosphate + L-Lysyl-tRNA (R03658, EC 6.1.1.6). Catalysed by lysyl-tRNA synthetase, class II: K747_09565.
* L-Methionine => L-Methionyl-tRNA. ATP + L-Methionine + tRNA(Met) <=> AMP + Diphosphate + L-Methionyl-tRNA (R03659, EC 6.1.1.10). Catalysed by methionyl-tRNA synthetase: K747_05895.
* L-Methionyl-tRNA + 10-Formyltetrahydrofolate <=> Tetrahydrofolate + N-Formylmethionyl-tRNA (R03940, EC 2.1.2.9). Catalysed by methionyl-tRNA formyltransferase: K747_05330.
* L-Phenylalanine => L-Phenylalanyl-tRNA(Phe). ATP + L-Phenylalanine + tRNA(Phe) <=> AMP + Diphosphate + L-Phenylalanyl-tRNA(Phe) (R03660, EC 6.1.1.20). Catalysed by phenylalanyl-tRNA synthetase alpha chain: K747_12930; phenylalanyl-tRNA synthetase beta chain: K747_05810.
* L-Proline => L-Prolyl-tRNA(Pro). ATP + L-Proline + tRNA(Pro) <=> AMP + Diphosphate + L-Prolyl-tRNA(Pro) (R03661, EC 6.1.1.15). Catalysed by prolyl-tRNA synthetase: K747_09870.
* L-Serine => L-Seryl-tRNA(Ser). ATP + L-Serine + tRNA(Ser) <=> AMP + Diphosphate + L-Seryl-tRNA(Ser) (R03662, EC 6.1.1.11). Catalysed by seryl-tRNA synthetase: K747_03785.
* L-Threonine => L-Threonyl-tRNA(Thr). ATP + L-Threonine + tRNA(Thr) <=> AMP + Diphosphate + L-Threonyl-tRNA(Thr) (R03663, EC 6.1.1.3). Catalysed by threonyl-tRNA synthetase: K747_09115.
* L-Tryptophan => L-Tryptophanyl-tRNA(Trp). ATP + L-Tryptophan + tRNA(Trp) <=> AMP + Diphosphate + L-Tryptophanyl-tRNA(Trp) (R03664, EC 6.1.1.2). Catalysed by tryptophanyl-tRNA synthetase: K747_04750.
* L-Valine => L-Valyl-tRNA(Val). ATP + L-Valine + tRNA(Val) <=> AMP + Diphosphate + L-Valyl-tRNA(Val) (R03665, EC 6.1.1.9). Catalysed by valyl-tRNA synthetase: K747_05275.
* L-Aspartate => L-Aspartyl-tRNA(Asp). tRNA(Asp) + L-Aspartate + ATP <=> L-Aspartyl-tRNA(Asp) + Diphosphate + AMP (R05577, EC 6.1.1.12). Catalysed by aspartyl-tRNA synthetase: aspS (K747_07160).
* L-Glutamate => L-Glutamyl-tRNA(Glu). tRNA(Glu) + L-Glutamate + ATP <=> L-Glutamyl-tRNA(Glu) + Diphosphate + AMP (R05578, EC 6.1.1.17, 6.1.1.24). Catalysed by glutamyl-tRNA synthetase: K747_10970; nondiscriminating glutamyl-tRNA synthetase: K747_07300.
* L-Serine => L-Seryl-tRNA(Sec). ATP + L-Serine + tRNA(Sec) <=> AMP + Diphosphate + L-Seryl-tRNA(Sec) (R08218, EC 6.1.1.11). Catalysed by seryl-tRNA synthetase: K747_03785.
* L-Seryl-tRNA(Sec) => L-Selenocysteinyl-tRNA(Sec). L-Seryl-tRNA(Sec) + Selenophosphoric acid <=> L-Selenocysteinyl-tRNA(Sec) + Orthophosphate (R08219, EC 2.9.1.1). Catalysed by L-seryl-tRNA(Ser) seleniumtransferase: K747_03605.

Other genes on the map:
* K747_09940: tRNA-Ala [K14218]
* K747_t08246: tRNA-Ala [K14218]
* K747_10325: tRNA-Arg [K14219]
* K747_11245: tRNA-Arg [K14219]
* K747_t08256: tRNA-Arg [K14219]
* K747_t08258: tRNA-Arg [K14219]
* K747_09805: tRNA-Asn [K14220]
* K747_08545: tRNA-Asp [K14221]
* K747_t08262: tRNA-Cys [K14222]
* K747_t08268: tRNA-Gln [K14223]
* K747_08540: tRNA-Glu [K14224]
* K747_08555: tRNA-Glu [K14224]
* K747_t08238: tRNA-Gly [K14225]
* K747_t08266: tRNA-Gly [K14225]
* K747_t08254: tRNA-His [K14226]
* K747_t08248: tRNA-Ile [K14227]
* K747_t08230: tRNA-Leu [K14228]
* K747_t08232: tRNA-Leu [K14228]
* K747_t08250: tRNA-Leu [K14228]
* K747_t08264: tRNA-Leu [K14228]
* K747_08560: tRNA-Lys [K14229]
* K747_t08244: tRNA-Met [K14230]
* K747_t08270: tRNA-Met [K14230]
* K747_t08272: tRNA-Met [K14230]
* K747_t08228: tRNA-Phe [K14231]
* K747_10895: tRNA-Pro [K14232]
* K747_t08252: tRNA-Pro [K14232]
* K747_09250: tRNA-Ser [K14233]
* K747_10600: tRNA-Ser [K14233]
* K747_t08260: tRNA-Ser [K14233]
* K747_t08234: tRNA-Thr [K14234]
* K747_t08240: tRNA-Thr [K14234]
* K747_t08242: tRNA-Trp [K14235]
* K747_t08236: tRNA-Tyr [K14236]
* K747_08550: tRNA-Val [K14237]
* K747_08975: tRNA-Val [K14237]
